One subsystem of AGORA2 Ureaplasma urealyticum 4318, a genome-scale metabolic model of Ureaplasma urealyticum 4318, version 2.01: 86 reactions and 20 genes.

- 2-Demethylmenaquinone 8 [extracellular space] + ATP [cytosol] + Water [cytosol] → 2-Demethylmenaquinone 8 [cytosol] + ADP [cytosol] + proton [cytosol] + hydrogenphosphate [cytosol]. 2-Demethylmenaquinone 8 uptake via ABC transporter, no gene assigned.
- Acetaldehyde [extracellular space] ⇌ Acetaldehyde [cytosol]. Acetaldehyde Reversible Transport, no gene assigned.
- Acetate [extracellular space] ⇌ Acetate [cytosol]. acetate transporter, no gene assigned.
- Adenine [extracellular space] + proton [extracellular space] ⇌ Adenine [cytosol] + proton [cytosol]. adenine transport in via proton symport, reversible, no gene assigned.
- L-alanyl-L-aspartate [extracellular space] + ATP [cytosol] + Water [cytosol] → ADP [cytosol] + L-alanyl-L-aspartate [cytosol] + proton [cytosol] + hydrogenphosphate [cytosol]. L-alanyl-L-aspartate transport via ABC system, encoded by US7_RS0102350 or US7_RS0102345 or (US7_RS0100690 or US7_RS0102330).
- L-alanyl-L-glutamine [extracellular space] + ATP [cytosol] + Water [cytosol] → ADP [cytosol] + L-alanyl-L-glutamine [cytosol] + proton [cytosol] + hydrogenphosphate [cytosol]. L-alanyl-L-glutamine transport via ABC system, encoded by US7_RS0102350 or US7_RS0102345 or (US7_RS0102330 or US7_RS0100690).
- L-alanyl-L-glutamate [extracellular space] + ATP [cytosol] + Water [cytosol] → ADP [cytosol] + L-alanyl-L-glutamate [cytosol] + proton [cytosol] + hydrogenphosphate [cytosol]. L-alanyl-L-glutamate transport via ABC system, encoded by US7_RS0102350 or US7_RS0102345 or (US7_RS0100690 or US7_RS0102330).
- L-alanylglycine [extracellular space] + ATP [cytosol] + Water [cytosol] → ADP [cytosol] + L-alanylglycine [cytosol] + proton [cytosol] + hydrogenphosphate [cytosol]. L-alanylglycine transport via ABC system, encoded by US7_RS0102350 or US7_RS0102345 or (US7_RS0100690 or US7_RS0102330).
- L-alanyl-L-histidine [extracellular space] + ATP [cytosol] + Water [cytosol] → ADP [cytosol] + L-alanyl-L-histidine [cytosol] + proton [cytosol] + hydrogenphosphate [cytosol]. L-alanyl-L-histidine transport via ABC system, encoded by US7_RS0102350 or US7_RS0102345 or (US7_RS0102330 or US7_RS0100690).
- L-alanyl-L-leucine [extracellular space] + ATP [cytosol] + Water [cytosol] → ADP [cytosol] + L-alanyl-L-leucine [cytosol] + proton [cytosol] + hydrogenphosphate [cytosol]. L-alanyl-L-leucine transport via ABC system, encoded by US7_RS0102350 or US7_RS0102345 or (US7_RS0102330 or US7_RS0100690).
- L-alanyl-L-threonine [extracellular space] + ATP [cytosol] + Water [cytosol] → ADP [cytosol] + L-alanyl-L-threonine [cytosol] + proton [cytosol] + hydrogenphosphate [cytosol]. L-alanyl-L-threonine transport via ABC system, encoded by US7_RS0102350 or US7_RS0102345 or (US7_RS0102330 or US7_RS0100690).
- L-alanine [extracellular space] + proton [extracellular space] ⇌ L-alanine [cytosol] + proton [cytosol]. L-Alanine Reversible Transport via Proton Symport, no gene assigned.
- L-arginine [extracellular space] + proton [extracellular space] → L-arginine [cytosol] + proton [cytosol]. L arginine transport in via proton symport, no gene assigned.
- L-aspartate [extracellular space] + proton [extracellular space] ⇌ L-aspartate [cytosol] + proton [cytosol]. L-aspartate reversible transport via proton symport, no gene assigned.
- calcium(2+) [extracellular space] + proton [cytosol] → calcium(2+) [cytosol] + proton [extracellular space]. Calcium transport via proton antiport, irreversible, no gene assigned.
- ATP [cytosol] + Cadmium [cytosol] + Water [cytosol] → ADP [cytosol] + Cadmium [extracellular space] + proton [cytosol] + hydrogenphosphate [cytosol]. cadmium transport out via ABC system (EC 3.6.3.3, 3.6.3.46), encoded by US7_RS0101280.
- ATP [cytosol] + L-cysteinylglycine [extracellular space] + Water [cytosol] → ADP [cytosol] + L-cysteinylglycine [cytosol] + proton [cytosol] + hydrogenphosphate [cytosol]. L-cysteinylglycine transport via ABC system, encoded by US7_RS0102350 or US7_RS0102345 or (US7_RS0100690 or US7_RS0102330).
- Carbon dioxide [extracellular space] ⇌ Carbon dioxide [cytosol]. CO2 Transporter via Diffusion, no gene assigned.
- Co2+ [cytosol] ⇌ Co2+ [extracellular space]. cobalt transport in/out via permease (no H+), no gene assigned.
- 2-deoxyadenosine [extracellular space] + proton [extracellular space] ⇌ 2-deoxyadenosine [cytosol] + proton [cytosol]. deoxyadenosine transport in via proton symport reversible, no gene assigned.
- Deoxycytidine [extracellular space] + proton [extracellular space] ⇌ Deoxycytidine [cytosol] + proton [cytosol]. deoxycytidine transport in via proton symport reversible, no gene assigned.
- ATP [cytosol] + Gemcitabine [extracellular space] + Water [cytosol] → ADP [cytosol] + Gemcitabine [cytosol] + proton [cytosol] + hydrogenphosphate [cytosol]. Gemcitabine (2,2-difluorodeoxycytidine) Purine nucleoside ABC transporter, no gene assigned.
- 2,2-Difluorodeoxyuridine [cytosol] → 2,2-Difluorodeoxyuridine [extracellular space]. 2,2-Difluorodeoxyuridine export, no gene assigned.
- dTTP [cytosol] → dTTP [extracellular space]. dTTP irreversible uniport, no gene assigned.
- ATP [cytosol] + Fe2+ [extracellular space] + Water [cytosol] → ADP [cytosol] + Fe2+ [cytosol] + proton [cytosol] + hydrogenphosphate [cytosol]. iron (II) transport via ABC system, no gene assigned.
- ATP [cytosol] + Fe3+ [extracellular space] + Water [cytosol] → ADP [cytosol] + Fe3+ [cytosol] + proton [cytosol] + hydrogenphosphate [cytosol]. iron (III) transport via ABC system (EC 3.6.3.30), no gene assigned.
- ATP [cytosol] + Ferrichrome [extracellular space] + Water [cytosol] → ADP [cytosol] + Ferrichrome [cytosol] + proton [cytosol] + hydrogenphosphate [cytosol]. Ferrichrome transport via ABC module, encoded by unknown gene and (US7_RS0100405 or US7_RS0102805 or US7_RS0102820 or US7_RS0102720 or US7_RS0102075) and unknown genes.
- Formate [extracellular space] ⇌ Formate [cytosol]. formate transport via diffusion, no gene assigned.
- L-glutamate [extracellular space] + proton [extracellular space] ⇌ L-glutamate [cytosol] + proton [cytosol]. L-glutamate transport via proton symport, reversible, no gene assigned.
- ATP [cytosol] + Glycyl-L-asparagine [extracellular space] + Water [cytosol] → ADP [cytosol] + Glycyl-L-asparagine [cytosol] + proton [cytosol] + hydrogenphosphate [cytosol]. Glycyl-L-asparagine transport via ABC system, encoded by US7_RS0102350 or US7_RS0102345 or (US7_RS0102330 or US7_RS0100690).
- ATP [cytosol] + Glycyl-L-aspartate [extracellular space] + Water [cytosol] → ADP [cytosol] + Glycyl-L-aspartate [cytosol] + proton [cytosol] + hydrogenphosphate [cytosol]. Glycyl-L-aspartate transport via ABC system, encoded by US7_RS0102350 or US7_RS0102345 or (US7_RS0100690 or US7_RS0102330).
- Glycerol 3-phosphate [extracellular space] + proton [extracellular space] ⇌ Glycerol 3-phosphate [cytosol] + proton [cytosol]. glycerol-3-phosphate transport in via proton symport, no gene assigned.
- ATP [cytosol] + Gly-Cys [extracellular space] + Water [cytosol] → ADP [cytosol] + Gly-Cys [cytosol] + proton [cytosol] + hydrogenphosphate [cytosol]. Gly-Cys ABC transporter, encoded by US7_RS0102350 or US7_RS0102345 or (US7_RS0100690 or US7_RS0102330).
- Glycerol [cytosol] ⇌ Glycerol [extracellular space]. Glycerol Transport via Channel, no gene assigned.
- ATP [cytosol] + Glycyl-L-glutamine [extracellular space] + Water [cytosol] → ADP [cytosol] + Glycyl-L-glutamine [cytosol] + proton [cytosol] + hydrogenphosphate [cytosol]. Glycyl-L-glutamine transport via ABC system, encoded by US7_RS0102350 or US7_RS0102345 or (US7_RS0100690 or US7_RS0102330).
- ATP [cytosol] + Glycyl-L-glutamate [extracellular space] + Water [cytosol] → ADP [cytosol] + Glycyl-L-glutamate [cytosol] + proton [cytosol] + hydrogenphosphate [cytosol]. Glycyl-L-glutamate transport via ABC system, encoded by US7_RS0102350 or US7_RS0102345 or (US7_RS0100690 or US7_RS0102330).
- Glycylleucine [extracellular space] + proton [extracellular space] → Glycylleucine [cytosol] + proton [cytosol]. Transport of Glycylleucine by the Apical Pept1 Amino Acid Transporters, encoded by US7_RS0102350 or US7_RS0102345 or (US7_RS0100690 or US7_RS0102330).
- ATP [cytosol] + Glycyl-L-methionine [extracellular space] + Water [cytosol] → ADP [cytosol] + Glycyl-L-methionine [cytosol] + proton [cytosol] + hydrogenphosphate [cytosol]. Glycyl-L-methionine transport via ABC system, encoded by US7_RS0102350 or US7_RS0102345 or (US7_RS0100690 or US7_RS0102330).
- ATP [cytosol] + Glycylphenylalanine [extracellular space] + Water [cytosol] → ADP [cytosol] + Glycylphenylalanine [cytosol] + proton [cytosol] + hydrogenphosphate [cytosol]. Glycyl-L-phenylalanine transport via ABC system, encoded by US7_RS0102350 or US7_RS0102345 or (US7_RS0102330 or US7_RS0100690).
- ATP [cytosol] + Glycylproline [extracellular space] + Water [cytosol] → ADP [cytosol] + Glycylproline [cytosol] + proton [cytosol] + hydrogenphosphate [cytosol]. Glycyl-L-proline transport via ABC system, encoded by US7_RS0102350 or US7_RS0102345 or (US7_RS0102330 or US7_RS0100690).
- ATP [cytosol] + Glycyl-L-tyrosine [extracellular space] + Water [cytosol] → ADP [cytosol] + Glycyl-L-tyrosine [cytosol] + proton [cytosol] + hydrogenphosphate [cytosol]. Glycyl-L-tyrosine transport via ABC system, encoded by US7_RS0102350 or US7_RS0102345 or (US7_RS0102330 or US7_RS0100690).
- Guanosine [extracellular space] + proton [extracellular space] → Guanosine [cytosol] + proton [cytosol]. guanosine transport in via proton symport, no gene assigned.
- Reduced glutathione [extracellular space] → Reduced glutathione [cytosol]. glutathione transport, no gene assigned.
- Water [extracellular space] ⇌ Water [cytosol]. H2O Transport via Diffusion, no gene assigned.
- ATP [cytosol] + Water [cytosol] + Protoheme [extracellular space] → ADP [cytosol] + proton [cytosol] + Protoheme [cytosol] + hydrogenphosphate [cytosol]. Heme transport via ABC system (EC 3.6.3.41), no gene assigned.
- ATP [cytosol] + Water [cytosol] + Hg2+ [cytosol] → ADP [cytosol] + proton [cytosol] + Hg2+ [extracellular space] + hydrogenphosphate [cytosol]. Mercury (Hg+2) ABC transporter, encoded by US7_RS0101280.
- proton [extracellular space] + L-histidine [extracellular space] ⇌ proton [cytosol] + L-histidine [cytosol]. L-histidine reversible transport via proton symport, no gene assigned.
- proton [extracellular space] + L-isoleucine [extracellular space] ⇌ proton [cytosol] + L-isoleucine [cytosol]. L-isoleucine reversible transport via proton symport, no gene assigned.
- proton [extracellular space] + L-leucine [extracellular space] ⇌ proton [cytosol] + L-leucine [cytosol]. L-leucine reversible transport via proton symport, no gene assigned.
- proton [extracellular space] + L-lysine [extracellular space] ⇌ proton [cytosol] + L-lysine [cytosol]. L-lysine reversible transport via proton symport, no gene assigned.
- ATP [cytosol] + Water [cytosol] + L-methionyl-L-alanine [extracellular space] → ADP [cytosol] + proton [cytosol] + L-methionyl-L-alanine [cytosol] + hydrogenphosphate [cytosol]. L-methionyl-L-alanine transport via ABC system, encoded by US7_RS0102350 or US7_RS0102345 or (US7_RS0102330 or US7_RS0100690).
- proton [extracellular space] + L-methionine [extracellular space] ⇌ proton [cytosol] + L-methionine [cytosol]. L-methionine reversible transport via proton symport, no gene assigned.
- Menaquinone 8 [cytosol] ⇌ Menaquinone 8 [extracellular space]. Menaquinone Secretion/ Uptake (Menaquinone 8), no gene assigned.
- proton [extracellular space] + Mn2+ [extracellular space] → proton [cytosol] + Mn2+ [cytosol]. manganese transport in via proton symport, no gene assigned.
- Nicotinate [extracellular space] → Nicotinate [cytosol]. Uptake of Nicotinic Acid, no gene assigned.
- Ammonium [extracellular space] ⇌ Ammonium [cytosol]. Transport of Ammonium ion (EC 3.2.1.18), no gene assigned.
- O2 [extracellular space] → O2 [cytosol]. O2 transport in via diffusion, no gene assigned.
- proton [extracellular space] + octadecanoate (n-C18:0) [extracellular space] → proton [cytosol] + octadecanoate (n-C18:0) [cytosol]. Octadecanoate transport via proton symport, no gene assigned.
- ATP [cytosol] + Water [cytosol] + Lead [cytosol] → ADP [cytosol] + proton [cytosol] + Lead [extracellular space] + hydrogenphosphate [cytosol]. Lead (Pb+2) ABC transporter, encoded by US7_RS0101280.
- proton [extracellular space] + L-phenylalanine [extracellular space] ⇌ proton [cytosol] + L-phenylalanine [cytosol]. L-phenylalanine reversible transport via proton symport, no gene assigned.
- ATP [cytosol] + Water [cytosol] + hydrogenphosphate [extracellular space] → ADP [cytosol] + proton [cytosol] + 2 hydrogenphosphate [cytosol]. phosphate transport via ABC system (EC 3.6.3.27), encoded by unknown gene and US7_RS0101300 and US7_RS0101295 and US7_RS0101300.
- ATP [cytosol] + Water [cytosol] + (R)-Pantothenate [extracellular space] → ADP [cytosol] + proton [cytosol] + hydrogenphosphate [cytosol] + (R)-Pantothenate [cytosol]. Pantothenate transport via ECF transporter, no gene assigned.
- proton [extracellular space] + L-proline [extracellular space] ⇌ proton [cytosol] + L-proline [cytosol]. L-Proline Reversible Transport via Proton Symport, no gene assigned.
- ATP [cytosol] + Water [cytosol] + Putrescine [extracellular space] → ADP [cytosol] + proton [cytosol] + hydrogenphosphate [cytosol] + Putrescine [cytosol]. Putrescine-ABC transport (EC 3.6.3.31), encoded by unknown genes and US7_RS0100195 and US7_RS0100200 and US7_RS0100190.
- ATP [cytosol] + Water [cytosol] + Ubiquinone-8 [extracellular space] → ADP [cytosol] + proton [cytosol] + hydrogenphosphate [cytosol] + Ubiquinone-8 [cytosol]. Ubiquinone-8 uptake via ABC transporter, no gene assigned.
- proton [extracellular space] + Riboflavin [extracellular space] ⇌ proton [cytosol] + Riboflavin [cytosol]. riboflavin transport in via proton symport reversible, no gene assigned.
- ATP [cytosol] + Water [cytosol] + Siroheme [extracellular space] → ADP [cytosol] + proton [cytosol] + hydrogenphosphate [cytosol] + Siroheme [cytosol]. Siroheme transport via ABC system, no gene assigned.
- proton [extracellular space] + sulfate [extracellular space] ⇌ proton [cytosol] + sulfate [cytosol]. sulfate transport in via proton symport, no gene assigned.
- ATP [cytosol] + Water [cytosol] + Spermidine [extracellular space] → ADP [cytosol] + proton [cytosol] + hydrogenphosphate [cytosol] + Spermidine [cytosol]. spermidine transport via ABC system (EC 3.6.3.31), encoded by US7_RS0100195 and unknown genes and US7_RS0100190 and US7_RS0100200 and unknown gene.
- proton [extracellular space] + Thymidine [extracellular space] ⇌ proton [cytosol] + Thymidine [cytosol]. Thymidine Transport in via Proton Symport Reversible, no gene assigned.
- proton [cytosol] + Thiamin [extracellular space] ⇌ proton [extracellular space] + Thiamin [cytosol]. Thiamine Transport in via Proton Antiport, no gene assigned.
- proton [extracellular space] + L-threonine [extracellular space] ⇌ proton [cytosol] + L-threonine [cytosol]. L-threonine reversible transport via proton symport, no gene assigned.
- proton [extracellular space] + L-tryptophan [extracellular space] ⇌ proton [cytosol] + L-tryptophan [cytosol]. L-tryptophan reversible transport via proton symport, no gene assigned.
- proton [extracellular space] + L-tyrosine [extracellular space] ⇌ proton [cytosol] + L-tyrosine [cytosol]. L-tyrosine reversible transport via proton symport, no gene assigned.
- Urea [extracellular space] ⇌ Urea [cytosol]. Urea Transport via Facilitate Diffusion, no gene assigned.
- proton [extracellular space] + L-valine [extracellular space] ⇌ proton [cytosol] + L-valine [cytosol]. L-valine reversible transport via proton symport, no gene assigned.
- ATP [cytosol] + Water [cytosol] + Zinc [extracellular space] → ADP [cytosol] + proton [cytosol] + hydrogenphosphate [cytosol] + Zinc [cytosol]. zinc transport via ABC system (EC 3.6.3.5), no gene assigned.
- Chloride [extracellular space] ⇌ Chloride [cytosol]. Major Facilitator(MFS) TCDB:2.A.1.14.6, no gene assigned.
- ATP [cytosol] + Cu2+ [extracellular space] + Water [cytosol] → ADP [cytosol] + Cu2+ [cytosol] + proton [cytosol] + hydrogenphosphate [cytosol]. Copper transport via ABC system (EC 3.6.3.4), encoded by US7_RS0101280.
- ATP [cytosol] + Cu2+ [cytosol] + Water [cytosol] → ADP [cytosol] + Cu2+ [extracellular space] + proton [cytosol] + hydrogenphosphate [cytosol]. Copper export via ATPase (EC 3.6.3, 3.6.3.4), encoded by US7_RS0101280.
- ATP [cytosol] + Folate [cytosol] + Water [cytosol] → ADP [cytosol] + Folate [extracellular space] + proton [cytosol] + hydrogenphosphate [cytosol]. Folate Transport by ABCa11, encoded by 1161917.3.414_27.peg or 1161917.3.415_27.peg or 1161917.3.423_25.peg or 1161917.3.559_25.peg.
- Folate [extracellular space] + proton [extracellular space] ⇌ Folate [cytosol] + proton [cytosol]. Folate Transport via Proton Symport, no gene assigned.
- potassium [extracellular space] ⇌ potassium [cytosol]. potassium transport via uniport reversible (facilitated diffusion), no gene assigned.
- proton [extracellular space] + potassium [cytosol] → proton [cytosol] + potassium [extracellular space]. potassium proton antiporter irreversible, no gene assigned.
- ATP [cytosol] + Water [cytosol] + magnesium [extracellular space] → ADP [cytosol] + proton [cytosol] + magnesium [cytosol] + hydrogenphosphate [cytosol]. magnesium transport via ABC system (EC 3.6.3.2), no gene assigned.
- magnesium [cytosol] ⇌ magnesium [extracellular space]. magnesium transport in/out via permease (no H+), encoded by WP_004026121.1.

Subsystem: Transport, extracellular